Cardiolipin Biosynthesis CL(8:0/14:0/15:0/16:0) (SMP0230161)

Organism: Homo sapiens
Category: Metabolite Pathway / Metabolic

Description
Cardiolipin (CL) is an important component of the inner mitochondrial membrane where it constitutes about 20% of the total lipid composition. It is essential for the optimal function of numerous enzymes that are involved in mitochondrial energy metabolism (Wikipedia). Cardiolipin biosynthesis occurs mainly in the mitochondria, but there also exists an alternative synthesis route for CDP-diacylglycerol that takes place in the endoplasmic reticulum. This second route may supplement this pathway. All membrane-localized enzymes are coloured dark green in the image. First, dihydroxyacetone phosphate (or glycerone phosphate) from glycolysis is used by the cytosolic enzyme glycerol-3-phosphate dehydrogenase [NAD(+)] to synthesize sn-glycerol 3-phosphate. Second, the mitochondrial outer membrane enzyme glycerol-3-phosphate acyltransferase esterifies an acyl-group to the sn-1 position of sn-glycerol 3-phosphate to form 1-acyl-sn-glycerol 3-phosphate (lysophosphatidic acid or LPA). Third, the enzyme 1-acyl-sn-glycerol-3-phosphate acyltransferase converts LPA into phosphatidic acid (PA or 1,2-diacyl-sn-glycerol 3-phosphate) by esterifying an acyl-group to the sn-2 position of the glycerol backbone. PA is then transferred to the inner mitochondrial membrane to continue cardiolipin synthesis. Fourth, magnesium-dependent phosphatidate cytidylyltransferase catalyzes the conversion of PA into CDP-diacylglycerol. Fifth, CDP-diacylglycerol--glycerol-3-phosphate 3-phosphatidyltransferase synthesizes phosphatidylglycerophosphate (PGP). Sixth, phosphatidylglycerophosphatase and protein-tyrosine phosphatase dephosphorylates PGP to form phosphatidylglycerol (PG). Last, cardiolipin synthase catalyzes the synthesis of cardiolipin by transferring a phosphatidyl group from a second CDP-diacylglycerol to PG. It requires a divalent metal cation cofactor.

Reactions among these elements
1. Dihydroxyacetone phosphate + NADH => Glycerol 3-phosphate + NAD; enzyme: Glycerol-3-phosphate dehydrogenase [NAD(+)], cytoplasmic (GPD1)
2. Octanoyl-CoA + Glycerol 3-phosphate => Coenzyme A + LysoPA(8:0/0:0); enzyme: Glycerol-3-phosphate acyltransferase (GPAM)
3. LysoPA(8:0/0:0) + Tetradecanoyl-CoA  => Coenzyme A + PA(8:0/14:0); enzyme: 1-Acyl-sn-glycerol-3-phosphate acyltransferase epsilon

Proteins
Glycerol-3-phosphate dehydrogenase [NAD(+)], cytoplasmic (GPD1, P21695); 1-Acyl-sn-glycerol-3-phosphate acyltransferase epsilon (AGPAT5, Q9NUQ2); Phosphatidate cytidylyltransferase 2 (CDS2, O95674); CDP-diacylglycerol--glycerol-3-phosphate 3-phosphatidyltransferase, mitochondrial (PGS1, Q32NB8); Phosphatidylglycerophosphatase and protein-tyrosine phosphatase 1 (PTPMT1, Q8WUK0); Cardiolipin synthase (CRLS1, Q9UJA2); Glycerol-3-phosphate acyltransferase

Genes in the diagram
GPAM

Metabolites
CDP-DG(15:0/16:0); Coenzyme A; Cytidine monophosphate; Cytidine triphosphate; Dihydroxyacetone phosphate; Glycerol 3-phosphate; Hydrogen Ion; LysoPA(8:0/0:0); NAD; NADH; Octanoyl-CoA; PA(8:0/14:0); PG(16:0/16:0); Phosphate; Pyrophosphate; Tetradecanoyl-CoA ; Water

References
PMID 16678169, PMID 21173190, PMID 22409430, PMID 16460752, PMID 24549054, PMID 7772607, PMID 14702039, PMID 17974005